AGORA2 Enterococcus faecalis B16457: Urea cycle
Organism: Enterococcus faecalis B16457
4 reactions and 2 genes.

1. L-Glutamate 5-Semialdehyde Dehydratase (Spontaneous)
   L-Glutamate 5-semialdehyde => 1-Pyrroline-5-carboxylate + H2O + H+  (cytosol)
   Rhea 28237; KEGG R03314; MetaNetX MNXR99897

2. ornithine carbamoyltransferase, EC 2.1.3.3
   Carbamoyl phosphate + Ornithine <=> L-citrulline + H+ + phosphate  (cytosol)
   Genes: 1151187.3.2773_21.peg or 1151187.3.691_21.peg
   MetaNetX MNXR51003

3. Ornithine Decarboxylase, EC 4.1.1.17
   H+ + Ornithine => CO2 + Putrescine  (cytosol)
   Rhea 22967; KEGG R00670; MetaNetX MNXR102209

4. Spermidine Synthase, EC 2.5.1.16
   S-Adenosylmethioninamine + Putrescine => 5-Methylthioadenosine + H+ + Spermidine  (cytosol)
   KEGG R01920; MetaNetX MNXR95860